Glycerophospholipid metabolism in an organism or community that the file does not name
Subsystem of NL_bin_26_pep (JianfengLiu1/Biohydrogen_GEMs_iMeta), a genome-scale metabolic model of an organism or community that the file does not name. It holds 19 reactions and 5 genes.
The model file names no subsystems; reactions are grouped by the subsystem or pathway that their identifiers have in BiGG, VMH, KEGG or MetaCyc, so a group may be only a fragment of its pathway.

- 2-Acyl-sn-glycero-3-phosphoethanolamine (n-C16:0) + ATP + Hexadecanoate (n-C16:0) → AMP + Phosphatidylethanolamine (dihexadecanoyl, n-C16:0) + Diphosphate in the cytosol. 2-acyl-glycerophospho-ethanolamine acyltransferase (n-C16:0) (EC 2.3.1.40), encoded by NL_bin_26_GM000485.
- 2-Acyl-sn-glycero-3-phosphoethanolamine (n-C18:0) + ATP + Octadecanoate (n-C18:0) → AMP + Phosphatidylethanolamine (dioctadecanoyl, n-C18:0) + Diphosphate in the cytosol. 2-acyl-glycerophospho-ethanolamine acyltransferase (n-C18:0) (EC 2.3.1.40), encoded by NL_bin_26_GM000485.
- 2-Acyl-sn-glycero-3-phosphoethanolamine (n-C18:1) + ATP + Octadecenoate (n-C18:1) → AMP + Phosphatidylethanolamine (dioctadec-11-enoyl, n-C18:1) + Diphosphate in the cytosol. 2-acyl-glycerophospho-ethanolamine acyltransferase (n-C18:1), encoded by NL_bin_26_GM000485.
- Dodecanoyl-ACP (n-C12:0ACP) + H+ + Phosphate → Acyl carrier protein + Dodecanoly-phosphate (n-C12:0) in the cytosol. Acyl-(acyl carrier protein):phosphate acyltransferase (C12:0), encoded by NL_bin_26_GM000957.
- Dodecanoly-phosphate (n-C12:0) + H2O → Dodecanoate (n-C12:0) + 2 H+ + Phosphate in the cytosol. Acylphosphatase (C12:0), no gene assigned.
- H+ + Phosphate + Cis-tetradec-7-enoyl-[acyl-carrier protein] (n-C14:1) → Acyl carrier protein + Tetradecanoyl-phosphate (n-C14:1) in the cytosol. Acyl-(acyl carrier protein):phosphate acyltransferase (C14:1), encoded by NL_bin_26_GM000957.
- H2O + Tetradecanoyl-phosphate (n-C14:1) → 2 H+ + Phosphate + Tetradecenoate (n-C14:1) in the cytosol. Acylphosphatase (C14:1), no gene assigned.
- 2-Acyl-sn-glycero-3-phosphoethanolamine (n-C14:1) + ATP + Tetradecenoate (n-C14:1) → AMP + Phosphatidylethanolamine (ditetradec-7-enoyl, n-C14:1) + Diphosphate in the cytosol. 2-acyl-glycerophospho-ethanolamine acyltransferase (n-C14:1), encoded by NL_bin_26_GM000485.
- H+ + Cis-hexadec-9-enoyl-[acyl-carrier protein] (n-C16:1) + Phosphate → Acyl carrier protein + Hexadecanoyl-phosphate (n-C16:1) in the cytosol. Acyl-(acyl carrier protein):phosphate acyltransferase (C16:1), encoded by NL_bin_26_GM000957.
- H2O + Hexadecanoyl-phosphate (n-C16:1) → 2 H+ + Hexadecenoate (n-C16:1) + Phosphate in the cytosol. Acylphosphatase (C16:1), no gene assigned.
- 2-Acyl-sn-glycero-3-phosphoethanolamine (n-C16:1) + ATP + Hexadecenoate (n-C16:1) → AMP + Phosphatidylethanolamine (dihexadec-9enoyl, n-C16:1) + Diphosphate in the cytosol. 2-acyl-glycerophospho-ethanolamine acyltransferase (n-C16:1), encoded by NL_bin_26_GM000485.
- Dihydroxyacetone phosphate + H+ + Nicotinamide adenine dinucleotide - reduced ⇌ Glycerol 3-phosphate + Nicotinamide adenine dinucleotide in the cytosol. Glycerol 3 phosphate dehydrogenase  NAD (EC 1.1.1.8, 1.1.1.94), encoded by NL_bin_26_GM000193.
- H2O + Phosphatidylethanolamine (ditetradec-7-enoyl, n-C14:1) → 2-Acyl-sn-glycero-3-phosphoethanolamine (n-C14:1) + H+ + Tetradecenoate (n-C14:1) in the periplasm. Phospholipase A1 (phosphatidylethanolamine, n-C14:1) (periplasm), no gene assigned.
- H2O + Phosphatidylethanolamine (dihexadec-9enoyl, n-C16:1) → 2-Acyl-sn-glycero-3-phosphoethanolamine (n-C16:1) + H+ + Hexadecenoate (n-C16:1) in the periplasm. Phospholipase A1 (phosphatidylethanolamine, n-C16:1) (periplasm), no gene assigned.
- H2O + Phosphatidylethanolamine (dioctadec-11-enoyl, n-C18:1) → 2-Acyl-sn-glycero-3-phosphoethanolamine (n-C18:1) + H+ + Octadecenoate (n-C18:1) in the periplasm. Phospholipase A1 (phosphatidylethanolamine, n-C18:1) (periplasm), no gene assigned.
- CDP-1,2-ditetradecanoylglycerol + H2O → CMP + 2 H+ + 1,2-ditetradecanoyl-sn-glycerol 3-phosphate in the cytosol. CDP-Diacylglycerol pyrophostatase (n-C14:0) (EC 3.6.1.26), no gene assigned.
- CTP + H+ + 1,2-ditetradecanoyl-sn-glycerol 3-phosphate → CDP-1,2-ditetradecanoylglycerol + Diphosphate in the cytosol. CDP-diacylglycerol synthetase (n-C14:0) (EC 2.7.7.41), encoded by NL_bin_26_GM001002 or NL_bin_26_GM001440.
- CDP-1,2-dioctadec-11-enoylglycerol + H2O → CMP + 2 H+ + 1,2-dioctadec-11-enoyl-sn-glycerol 3-phosphate in the cytosol. CDP-Diacylglycerol pyrophostatase (n-C18:1) (EC 3.6.1.26), no gene assigned.
- CTP + H+ + 1,2-dioctadec-11-enoyl-sn-glycerol 3-phosphate → CDP-1,2-dioctadec-11-enoylglycerol + Diphosphate in the cytosol. CDP-diacylglycerol synthetase (n-C18:1) (EC 2.7.7.41), encoded by NL_bin_26_GM001002 or NL_bin_26_GM001440.

Genes: NL_bin_26_GM000485, NL_bin_26_GM000957, NL_bin_26_GM001002, NL_bin_26_GM001440, NL_bin_26_GM000193